One subsystem of EMBL GEMs Ruthenibacterium lactatiformans 585 1, a genome-scale metabolic model of Ruthenibacterium lactatiformans 585 1: 3 reactions and 4 genes.
The model file names no subsystems; reactions are grouped by the subsystem or pathway that their identifiers have in BiGG, VMH, KEGG or MetaCyc, so a group may be only a fragment of its pathway.

reaction | equation | compartment | EC | gene rule | PMID
Beta-glucosidase | H2O + Cellobiose → 2 D-Glucose | cytosol | 3.2.1.74 | TQ39_RS10210 [WP_050005494_1] | -
Beta-glucoside kinase | ATP + H2O + Cellobiose → ADP + D-Glucose 6-phosphate + D-Glucose + H+ | cytosol | - | TQ39_RS19725 [WP_050006796_1] | -
Alpha glucosidase | H2O + Maltose → 2 D-Glucose | cytosol | 3.2.1.20 | malQ [WP_050004600_1] or TQ39_RS06360 [WP_082052144_1] | -

Genes: TQ39_RS10210, TQ39_RS19725, malQ, TQ39_RS06360

Subsystem: Starch and sucrose metabolism